One subsystem of model_modified (SysBioChalmers/EnzymeConstrained_humanModels), a genome-scale metabolic model of Homo sapiens: 58 reactions and 67 genes.

1. Unspecific Monooxygenase, EC 1.14.14.1
   2 H+ + O2 + testosterone → 19-hydroxytestosterone + H2O  (cytosol)
   Genes: CYP3A43 or CYP2D6 or CYP3A5 or CYP2C18 or CYP2E1 or CYP2J2 or CYP19A1 or CYP1B1 or CYP2C9 or CYP2C8 or CYP1A1 or CYP1A2 or CYP4B1 or CYP2U1 or CYP3A4 or CYP3A7 or CYP2C19 or CYP2S1 or CYP4F11 or CYP4Z1 or CYP4F12 or CYP4X1 or CYP4F8 or CYP2B6 or CYP2F1 or CYP2A13 or CYP2A7 or CYP2A6

2. HMR_2030, EC 1.14.14.1
   19-hydroxytestosterone + 2 H+ + O2 → 19-oxo-testosterone + 2 H2O  (cytosol)
   Genes: CYP3A43 or CYP2D6 or CYP3A5 or CYP2C18 or CYP2E1 or CYP2J2 or CYP19A1 or CYP1B1 or CYP2C9 or CYP2C8 or CYP1A1 or CYP1A2 or CYP4B1 or CYP2U1 or CYP3A4 or CYP3A7 or CYP2C19 or CYP2S1 or CYP4F11 or CYP4Z1 or CYP4F12 or CYP4X1 or CYP4F8 or CYP2B6 or CYP2F1 or CYP2A13 or CYP2A7 or CYP2A6

3. HMR_2031, EC 1.14.14.1
   19-oxo-testosterone + 2 H+ + O2 → estradiol-17beta + formate + H2O  (cytosol)
   Genes: CYP3A43 or CYP2D6 or CYP3A5 or CYP2C18 or CYP2E1 or CYP2J2 or CYP19A1 or CYP1B1 or CYP2C9 or CYP2C8 or CYP1A1 or CYP1A2 or CYP4B1 or CYP2U1 or CYP3A4 or CYP3A7 or CYP2C19 or CYP2S1 or CYP4F11 or CYP4Z1 or CYP4F12 or CYP4X1 or CYP4F8 or CYP2B6 or CYP2F1 or CYP2A13 or CYP2A7 or CYP2A6

4. HMR_2042, EC 1.14.14.1
   estradiol-17beta + H+ + NADPH + O2 → 2-hydroxyestradiol-17beta + H2O + NADP+  (cytosol)
   Genes: CYP3A43 or CYP2D6 or CYP3A5 or CYP2C18 or CYP2E1 or CYP2J2 or CYP19A1 or CYP1B1 or CYP2C9 or CYP2C8 or CYP1A1 or CYP1A2 or CYP4B1 or CYP2U1 or CYP3A4 or CYP3A7 or CYP2C19 or CYP2S1 or CYP4F11 or CYP4Z1 or CYP4F12 or CYP4X1 or CYP4F8 or CYP2B6 or CYP2F1 or CYP2A13 or CYP2A7 or CYP2A6

5. HMR_2044, EC 2.1.1.6
   2-hydroxy-3-methoxy-17beta-estradiol + SAH ⇌ 2-hydroxyestradiol-17beta + SAM  (cytosol)
   Genes: COMT or LRRC51

6. HMR_2045, EC 2.1.1.6
   2-hydroxyestradiol-17beta + SAM ⇌ 2-methoxyestradiol-17beta + SAH  (cytosol)
   Genes: COMT or LRRC51

7. HMR_2099, EC 1.11.1.7, 1.11.1.8, 1.11.2.2
   17beta-estradiol-2,3-semiquinone + 2 H+ + H2O ⇌ 2-hydroxyestradiol-17beta + H2O2  (cytosol)
   Genes: MPO or TPO or PRDX6 or EPX or LPO

8. HMR_2046, EC 1.14.13.67
   estradiol-17beta + H+ + NADPH + O2 → 4-hydroxy-17beta-estradiol + H2O + NADP+  (cytosol)
   Genes: CYP3A4

9. HMR_2048, EC 2.1.1.6
   4-hydroxy-17beta-estradiol + SAM ⇌ 4-methoxy-17beta-estradiol + SAH  (cytosol)
   Genes: COMT or LRRC51

10. Peroxidase, EC 1.11.1.7, 1.11.1.8, 1.11.2.2
   17beta-estradiol-3,4-semiquinone + 2 H2O ⇌ 4-hydroxy-17beta-estradiol + H2O2  (cytosol)
   Genes: MPO or TPO or PRDX6 or EPX or LPO

11. HMR_2032, EC 1.14.14.1
   4-androstene-3,17-dione + 2 H+ + O2 → 19-hydroxyandrostenedione + H2O  (cytosol)
   Genes: CYP3A43 or CYP2D6 or CYP3A5 or CYP2C18 or CYP2E1 or CYP2J2 or CYP19A1 or CYP1B1 or CYP2C9 or CYP2C8 or CYP1A1 or CYP1A2 or CYP4B1 or CYP2U1 or CYP3A4 or CYP3A7 or CYP2C19 or CYP2S1 or CYP4F11 or CYP4Z1 or CYP4F12 or CYP4X1 or CYP4F8 or CYP2B6 or CYP2F1 or CYP2A13 or CYP2A7 or CYP2A6

12. HMR_2033, EC 1.14.14.1
   19-hydroxyandrostenedione + 2 H+ + O2 → 19-oxoandrostenedione + 2 H2O  (cytosol)
   Genes: CYP3A43 or CYP2D6 or CYP3A5 or CYP2C18 or CYP2E1 or CYP2J2 or CYP19A1 or CYP1B1 or CYP2C9 or CYP2C8 or CYP1A1 or CYP1A2 or CYP4B1 or CYP2U1 or CYP3A4 or CYP3A7 or CYP2C19 or CYP2S1 or CYP4F11 or CYP4Z1 or CYP4F12 or CYP4X1 or CYP4F8 or CYP2B6 or CYP2F1 or CYP2A13 or CYP2A7 or CYP2A6

13. HMR_2034, EC 1.14.14.1
   19-oxoandrostenedione + 2 H+ + O2 → estrone + formate + H2O  (cytosol)
   Genes: CYP3A43 or CYP2D6 or CYP3A5 or CYP2C18 or CYP2E1 or CYP2J2 or CYP19A1 or CYP1B1 or CYP2C9 or CYP2C8 or CYP1A1 or CYP1A2 or CYP4B1 or CYP2U1 or CYP3A4 or CYP3A7 or CYP2C19 or CYP2S1 or CYP4F11 or CYP4Z1 or CYP4F12 or CYP4X1 or CYP4F8 or CYP2B6 or CYP2F1 or CYP2A13 or CYP2A7 or CYP2A6

14. HMR_2036, EC 1.1.1.62
   estrone + H+ + NADPH → estradiol-17beta + NADP+  (cytosol)
   Genes: HSD17B6 or HSD17B2 or HSD17B1 or HSD17B7 or HSD17B12 or HSD17B11 or HSD17B8

15. HMR_2037, EC 2.8.2.4
   estrone + PAPS → estrone 3-sulfate + PAP  (cytosol)
   Genes: SULT1E1

16. HMR_2038, EC 3.1.6.1, 3.1.6.2
   estrone 3-sulfate + H2O → estrone + sulfate  (cytosol)
   Genes: ARSD or STS or ARSL

17. HMR_2049, EC 1.14.13.67
   estrone + H+ + NADPH + O2 → 4-hydroxyestrone + H2O + NADP+  (cytosol)
   Genes: CYP3A4

18. HMR_2052, EC 2.1.1.6
   4-hydroxyestrone + SAM ⇌ 4-methoxyestrone + SAH  (cytosol)
   Genes: COMT or LRRC51

19. HMR_2076, EC 1.11.1.7, 1.11.1.8, 1.11.2.2
   4-hydroxyestrone + H2O2 ⇌ estrone-3,4-semiquinone + 2 H+ + H2O  (cytosol)
   Genes: MPO or TPO or PRDX6 or EPX or LPO

20. HMR_2053, EC 1.14.14.1
   estrone + H+ + NADPH + O2 → 16alpha-hydroxyestrone + H2O + NADP+  (cytosol)
   Genes: CYP3A43 or CYP2D6 or CYP3A5 or CYP2C18 or CYP2E1 or CYP2J2 or CYP19A1 or CYP1B1 or CYP2C9 or CYP2C8 or CYP1A1 or CYP1A2 or CYP4B1 or CYP2U1 or CYP3A4 or CYP3A7 or CYP2C19 or CYP2S1 or CYP4F11 or CYP4Z1 or CYP4F12 or CYP4X1 or CYP4F8 or CYP2B6 or CYP2F1 or CYP2A13 or CYP2A7 or CYP2A6

21. HMR_2055, EC 1.14.13.67
   estrone + H+ + NADPH + O2 → 2-hydroxyestrone + H2O + NADP+  (cytosol)
   Genes: CYP3A4

22. HMR_2058, EC 2.1.1.6
   2-hydroxyestrone + SAM ⇌ 2-methoxyestrone + SAH  (cytosol)
   Genes: COMT or LRRC51

23. HMR_2060, EC 2.1.1.6
   2-hydroxy-3-methoxyestrone + SAH ⇌ 2-hydroxyestrone + SAM  (cytosol)
   Genes: COMT or LRRC51

24. HMR_2061, EC 1.11.1.7, 1.11.1.8, 1.11.2.2
   2-hydroxyestrone + H2O2 ⇌ estrone-2,3-semiquinone + 2 H+ + H2O  (cytosol)
   Genes: MPO or TPO or PRDX6 or EPX or LPO

25. HMR_2043, EC 1.14.14.1
   estradiol-17beta + H+ + NADPH + O2 → 2-hydroxyestradiol-17beta + H2O + NADP+  (endoplasmic reticulum)
   Genes: CYP3A43 or CYP2D6 or CYP3A5 or CYP2C18 or CYP2E1 or CYP2J2 or CYP19A1 or CYP1B1 or CYP2C9 or CYP2C8 or CYP1A1 or CYP1A2 or CYP4B1 or CYP2U1 or CYP3A4 or CYP3A7 or CYP2C19 or CYP2S1 or CYP4F11 or CYP4Z1 or CYP4F12 or CYP4X1 or CYP4F8 or CYP2B6 or CYP2F1 or CYP2A13 or CYP2A7 or CYP2A6

26. HMR_2047, EC 1.14.13.67
   estradiol-17beta + H+ + NADPH + O2 → 4-hydroxy-17beta-estradiol + H2O + NADP+  (endoplasmic reticulum)
   Genes: CYP3A4

27. HMR_2051, EC 1.14.13.67
   estrone + H+ + NADPH + O2 → 4-hydroxyestrone + H2O + NADP+  (endoplasmic reticulum)
   Genes: CYP3A4

28. HMR_2078, EC 1.11.1.7, 1.11.1.8, 1.11.2.2
   4-hydroxyestrone + H2O2 ⇌ estrone-3,4-semiquinone + 2 H+ + H2O  (endoplasmic reticulum)
   Genes: MPO or TPO or PRDX6 or EPX or LPO

29. HMR_2054, EC 1.14.14.1
   estrone + H+ + NADPH + O2 → 16alpha-hydroxyestrone + H2O + NADP+  (endoplasmic reticulum)
   Genes: CYP3A43 or CYP2D6 or CYP3A5 or CYP2C18 or CYP2E1 or CYP2J2 or CYP19A1 or CYP1B1 or CYP2C9 or CYP2C8 or CYP1A1 or CYP1A2 or CYP4B1 or CYP2U1 or CYP3A4 or CYP3A7 or CYP2C19 or CYP2S1 or CYP4F11 or CYP4Z1 or CYP4F12 or CYP4X1 or CYP4F8 or CYP2B6 or CYP2F1 or CYP2A13 or CYP2A7 or CYP2A6

30. HMR_2057, EC 1.14.13.67
   estrone + H+ + NADPH + O2 → 2-hydroxyestrone + H2O + NADP+  (endoplasmic reticulum)
   Genes: CYP3A4

31. HMR_2059, EC 2.1.1.6
   2-hydroxyestrone + SAM ⇌ 2-methoxyestrone + SAH  (endoplasmic reticulum)
   Genes: COMT or LRRC51

32. HMR_2063, EC 1.11.1.7, 1.11.1.8, 1.11.2.2
   2-hydroxyestrone + H2O2 ⇌ estrone-2,3-semiquinone + 2 H+ + H2O  (endoplasmic reticulum)
   Genes: MPO or TPO or PRDX6 or EPX or LPO

33. HMR_2068, EC 2.5.1.18
   2-hydroxyestrone-1-S-glutathione ⇌ estrone-2,3-quinone + GSH  (cytosol)
   Genes: MGST1 or GSTO2 or GSTP1 or MGST2 or GSTT2 or GSTZ1 or GSTT2B or GSTM1 or GSTM5 or GSTM3 or MGST3 or GSTO1 or HPGDS or GSTM4 or GSTA4 or GSTA3 or GSTA5 or GSTK1 or GSTM2 or GSTA1 or GSTA2

34. HMR_2072, EC 2.5.1.18
   2-hydroxyestrone-4-S-glutathione ⇌ estrone-2,3-quinone + GSH  (cytosol)
   Genes: MGST1 or GSTO2 or GSTP1 or MGST2 or GSTT2 or GSTZ1 or GSTT2B or GSTM1 or GSTM5 or GSTM3 or MGST3 or GSTO1 or HPGDS or GSTM4 or GSTA4 or GSTA3 or GSTA5 or GSTK1 or GSTM2 or GSTA1 or GSTA2

35. HMR_2083, EC 2.5.1.18
   4-hydroxyestrone-2-S-glutathione ⇌ estrone-3,4-quinone + GSH  (cytosol)
   Genes: MGST1 or GSTO2 or GSTP1 or MGST2 or GSTT2 or GSTZ1 or GSTT2B or GSTM1 or GSTM5 or GSTM3 or MGST3 or GSTO1 or HPGDS or GSTM4 or GSTA4 or GSTA3 or GSTA5 or GSTK1 or GSTM2 or GSTA1 or GSTA2

36. HMR_2095, EC 2.5.1.18
   17beta-estradiol-3,4-quinone + GSH ⇌ 4-hydroxy-17beta-estradiol-2-S-glutathione  (cytosol)
   Genes: MGST1 or GSTO2 or GSTP1 or MGST2 or GSTT2 or GSTZ1 or GSTT2B or GSTM1 or GSTM5 or GSTM3 or MGST3 or GSTO1 or HPGDS or GSTM4 or GSTA4 or GSTA3 or GSTA5 or GSTK1 or GSTM2 or GSTA1 or GSTA2

37. HMR_2106, EC 2.5.1.18
   17beta-estradiol-2,3-quinone + GSH ⇌ 2-hydroxy-17beta-estradiol-4-S-glutathione  (cytosol)
   Genes: MGST1 or GSTO2 or GSTP1 or MGST2 or GSTT2 or GSTZ1 or GSTT2B or GSTM1 or GSTM5 or GSTM3 or MGST3 or GSTO1 or HPGDS or GSTM4 or GSTA4 or GSTA3 or GSTA5 or GSTK1 or GSTM2 or GSTA1 or GSTA2

38. HMR_2110, EC 2.5.1.18
   17beta-estradiol-2,3-quinone + GSH ⇌ 2-hydroxy-17beta-estradiol-1-S-glutathione  (cytosol)
   Genes: MGST1 or GSTO2 or GSTP1 or MGST2 or GSTT2 or GSTZ1 or GSTT2B or GSTM1 or GSTM5 or GSTM3 or MGST3 or GSTO1 or HPGDS or GSTM4 or GSTA4 or GSTA3 or GSTA5 or GSTK1 or GSTM2 or GSTA1 or GSTA2

39. HMR_2069, EC 2.5.1.18
   2-hydroxyestrone-1-S-glutathione ⇌ estrone-2,3-quinone + GSH  (mitochondria)
   Genes: MGST1 or GSTO2 or GSTP1 or MGST2 or GSTT2 or GSTZ1 or GSTT2B or GSTM1 or GSTM5 or GSTM3 or MGST3 or GSTO1 or HPGDS or GSTM4 or GSTA4 or GSTA3 or GSTA5 or GSTK1 or GSTM2 or GSTA1 or GSTA2

40. HMR_2073, EC 2.5.1.18
   2-hydroxyestrone-4-S-glutathione ⇌ estrone-2,3-quinone + GSH  (mitochondria)
   Genes: MGST1 or GSTO2 or GSTP1 or MGST2 or GSTT2 or GSTZ1 or GSTT2B or GSTM1 or GSTM5 or GSTM3 or MGST3 or GSTO1 or HPGDS or GSTM4 or GSTA4 or GSTA3 or GSTA5 or GSTK1 or GSTM2 or GSTA1 or GSTA2

41. HMR_2084, EC 2.5.1.18
   4-hydroxyestrone-2-S-glutathione ⇌ estrone-3,4-quinone + GSH  (mitochondria)
   Genes: MGST1 or GSTO2 or GSTP1 or MGST2 or GSTT2 or GSTZ1 or GSTT2B or GSTM1 or GSTM5 or GSTM3 or MGST3 or GSTO1 or HPGDS or GSTM4 or GSTA4 or GSTA3 or GSTA5 or GSTK1 or GSTM2 or GSTA1 or GSTA2

42. HMR_2096, EC 2.5.1.18
   17beta-estradiol-3,4-quinone + GSH ⇌ 4-hydroxy-17beta-estradiol-2-S-glutathione  (mitochondria)
   Genes: MGST1 or GSTO2 or GSTP1 or MGST2 or GSTT2 or GSTZ1 or GSTT2B or GSTM1 or GSTM5 or GSTM3 or MGST3 or GSTO1 or HPGDS or GSTM4 or GSTA4 or GSTA3 or GSTA5 or GSTK1 or GSTM2 or GSTA1 or GSTA2

43. HMR_2107, EC 2.5.1.18
   17beta-estradiol-2,3-quinone + GSH ⇌ 2-hydroxy-17beta-estradiol-4-S-glutathione  (mitochondria)
   Genes: MGST1 or GSTO2 or GSTP1 or MGST2 or GSTT2 or GSTZ1 or GSTT2B or GSTM1 or GSTM5 or GSTM3 or MGST3 or GSTO1 or HPGDS or GSTM4 or GSTA4 or GSTA3 or GSTA5 or GSTK1 or GSTM2 or GSTA1 or GSTA2

44. HMR_2111, EC 2.5.1.18
   17beta-estradiol-2,3-quinone + GSH ⇌ 2-hydroxy-17beta-estradiol-1-S-glutathione  (mitochondria)
   Genes: MGST1 or GSTO2 or GSTP1 or MGST2 or GSTT2 or GSTZ1 or GSTT2B or GSTM1 or GSTM5 or GSTM3 or MGST3 or GSTO1 or HPGDS or GSTM4 or GSTA4 or GSTA3 or GSTA5 or GSTK1 or GSTM2 or GSTA1 or GSTA2

45. HMR_2070, EC 2.5.1.18
   2-hydroxyestrone-1-S-glutathione ⇌ estrone-2,3-quinone + GSH  (endoplasmic reticulum)
   Genes: MGST1 or GSTO2 or GSTP1 or MGST2 or GSTT2 or GSTZ1 or GSTT2B or GSTM1 or GSTM5 or GSTM3 or MGST3 or GSTO1 or HPGDS or GSTM4 or GSTA4 or GSTA3 or GSTA5 or GSTK1 or GSTM2 or GSTA1 or GSTA2

46. HMR_2074, EC 2.5.1.18
   2-hydroxyestrone-4-S-glutathione ⇌ estrone-2,3-quinone + GSH  (endoplasmic reticulum)
   Genes: MGST1 or GSTO2 or GSTP1 or MGST2 or GSTT2 or GSTZ1 or GSTT2B or GSTM1 or GSTM5 or GSTM3 or MGST3 or GSTO1 or HPGDS or GSTM4 or GSTA4 or GSTA3 or GSTA5 or GSTK1 or GSTM2 or GSTA1 or GSTA2

47. HMR_2085, EC 2.5.1.18
   4-hydroxyestrone-2-S-glutathione ⇌ estrone-3,4-quinone + GSH  (endoplasmic reticulum)
   Genes: MGST1 or GSTO2 or GSTP1 or MGST2 or GSTT2 or GSTZ1 or GSTT2B or GSTM1 or GSTM5 or GSTM3 or MGST3 or GSTO1 or HPGDS or GSTM4 or GSTA4 or GSTA3 or GSTA5 or GSTK1 or GSTM2 or GSTA1 or GSTA2

48. HMR_2097, EC 2.5.1.18
   17beta-estradiol-3,4-quinone + GSH ⇌ 4-hydroxy-17beta-estradiol-2-S-glutathione  (endoplasmic reticulum)
   Genes: MGST1 or GSTO2 or GSTP1 or MGST2 or GSTT2 or GSTZ1 or GSTT2B or GSTM1 or GSTM5 or GSTM3 or MGST3 or GSTO1 or HPGDS or GSTM4 or GSTA4 or GSTA3 or GSTA5 or GSTK1 or GSTM2 or GSTA1 or GSTA2

49. HMR_2108, EC 2.5.1.18
   17beta-estradiol-2,3-quinone + GSH ⇌ 2-hydroxy-17beta-estradiol-4-S-glutathione  (endoplasmic reticulum)
   Genes: MGST1 or GSTO2 or GSTP1 or MGST2 or GSTT2 or GSTZ1 or GSTT2B or GSTM1 or GSTM5 or GSTM3 or MGST3 or GSTO1 or HPGDS or GSTM4 or GSTA4 or GSTA3 or GSTA5 or GSTK1 or GSTM2 or GSTA1 or GSTA2

50. HMR_2112, EC 2.5.1.18
   17beta-estradiol-2,3-quinone + GSH ⇌ 2-hydroxy-17beta-estradiol-1-S-glutathione  (endoplasmic reticulum)
   Genes: MGST1 or GSTO2 or GSTP1 or MGST2 or GSTT2 or GSTZ1 or GSTT2B or GSTM1 or GSTM5 or GSTM3 or MGST3 or GSTO1 or HPGDS or GSTM4 or GSTA4 or GSTA3 or GSTA5 or GSTK1 or GSTM2 or GSTA1 or GSTA2

51. HMR_2071, EC 2.5.1.18
   2-hydroxyestrone-1-S-glutathione ⇌ estrone-2,3-quinone + GSH  (peroxisome)
   Genes: MGST1 or GSTO2 or GSTP1 or MGST2 or GSTT2 or GSTZ1 or GSTT2B or GSTM1 or GSTM5 or GSTM3 or MGST3 or GSTO1 or HPGDS or GSTM4 or GSTA4 or GSTA3 or GSTA5 or GSTK1 or GSTM2 or GSTA1 or GSTA2

52. HMR_2075, EC 2.5.1.18
   2-hydroxyestrone-4-S-glutathione ⇌ estrone-2,3-quinone + GSH  (peroxisome)
   Genes: MGST1 or GSTO2 or GSTP1 or MGST2 or GSTT2 or GSTZ1 or GSTT2B or GSTM1 or GSTM5 or GSTM3 or MGST3 or GSTO1 or HPGDS or GSTM4 or GSTA4 or GSTA3 or GSTA5 or GSTK1 or GSTM2 or GSTA1 or GSTA2

53. HMR_2086, EC 2.5.1.18
   4-hydroxyestrone-2-S-glutathione ⇌ estrone-3,4-quinone + GSH  (peroxisome)
   Genes: MGST1 or GSTO2 or GSTP1 or MGST2 or GSTT2 or GSTZ1 or GSTT2B or GSTM1 or GSTM5 or GSTM3 or MGST3 or GSTO1 or HPGDS or GSTM4 or GSTA4 or GSTA3 or GSTA5 or GSTK1 or GSTM2 or GSTA1 or GSTA2

54. HMR_2098, EC 2.5.1.18
   17beta-estradiol-3,4-quinone + GSH ⇌ 4-hydroxy-17beta-estradiol-2-S-glutathione  (peroxisome)
   Genes: MGST1 or GSTO2 or GSTP1 or MGST2 or GSTT2 or GSTZ1 or GSTT2B or GSTM1 or GSTM5 or GSTM3 or MGST3 or GSTO1 or HPGDS or GSTM4 or GSTA4 or GSTA3 or GSTA5 or GSTK1 or GSTM2 or GSTA1 or GSTA2

55. HMR_2109, EC 2.5.1.18
   17beta-estradiol-2,3-quinone + GSH ⇌ 2-hydroxy-17beta-estradiol-4-S-glutathione  (peroxisome)
   Genes: MGST1 or GSTO2 or GSTP1 or MGST2 or GSTT2 or GSTZ1 or GSTT2B or GSTM1 or GSTM5 or GSTM3 or MGST3 or GSTO1 or HPGDS or GSTM4 or GSTA4 or GSTA3 or GSTA5 or GSTK1 or GSTM2 or GSTA1 or GSTA2

56. HMR_2113, EC 2.5.1.18
   17beta-estradiol-2,3-quinone + GSH ⇌ 2-hydroxy-17beta-estradiol-1-S-glutathione  (peroxisome)
   Genes: MGST1 or GSTO2 or GSTP1 or MGST2 or GSTT2 or GSTZ1 or GSTT2B or GSTM1 or GSTM5 or GSTM3 or MGST3 or GSTO1 or HPGDS or GSTM4 or GSTA4 or GSTA3 or GSTA5 or GSTK1 or GSTM2 or GSTA1 or GSTA2

57. Peroxidase, EC 1.11.1.7, 1.11.1.8, 1.11.2.2
   17beta-estradiol-3,4-semiquinone + 2 H2O ⇌ 4-hydroxy-17beta-estradiol + H2O2  (lysosome)
   Genes: MPO or TPO or PRDX6 or EPX or LPO

58. HMR_2100, EC 1.11.1.7, 1.11.1.8, 1.11.2.2
   17beta-estradiol-2,3-semiquinone + 2 H+ + H2O ⇌ 2-hydroxyestradiol-17beta + H2O2  (lysosome)
   Genes: MPO or TPO or PRDX6 or EPX or LPO

Subsystem: Estrogen metabolism